One subsystem of Recon3D (esig626/Metabolic_Networks), a genome-scale metabolic model of Homo sapiens: 1972 reactions and 40 genes (part 1 of 5).

- 304 Water + Albumin + 304 Adenosine Triphosphate → 304 Orthophosphate + 63 L-Alanine + 62 L-Glutamate + 13 Glycine + 24 L-Proline + 9 L-Isoleucine + 304 Adenosine Diphosphate + 29 L-Threonine + 27 L-Arginine + 17 L-Asparagine + 36 L-Aspartate + 35 L-Cysteine + 20 L-Glutamine + 16 L-Histidine + 64 L-Leucine + 60 L-Lysine + 7 L-Methionine + 35 L-Phenylalanine + 28 L-Serine + 2 L-Tryptophan + 19 L-Tyrosine + 43 L-Valine in the lysosome. Protein Degradation, no gene assigned. PMID 17466261.
- 211 Water + Antichymotrypsin + 211 Adenosine Triphosphate → 211 Orthophosphate + 34 L-Alanine + 29 L-Glutamate + 16 Glycine + 16 L-Proline + 20 L-Isoleucine + 211 Adenosine Diphosphate + 29 L-Threonine + 16 L-Arginine + 19 L-Asparagine + 25 L-Aspartate + 3 L-Cysteine + 17 L-Glutamine + 9 L-Histidine + 59 L-Leucine + 26 L-Lysine + 14 L-Methionine + 25 L-Phenylalanine + 30 L-Serine + 3 L-Tryptophan + 9 L-Tyrosine + 24 L-Valine in the lysosome. Protein Degradation, no gene assigned. PMID 17466261.
- 209 Water + Antitrypsin + 209 Adenosine Triphosphate → 209 Orthophosphate + 26 L-Alanine + 32 L-Glutamate + 24 Glycine + 19 L-Proline + 20 L-Isoleucine + 209 Adenosine Diphosphate + 30 L-Threonine + 7 L-Arginine + 19 L-Asparagine + 24 L-Aspartate + 3 L-Cysteine + 18 L-Glutamine + 13 L-Histidine + 51 L-Leucine + 34 L-Lysine + 10 L-Methionine + 27 L-Phenylalanine + 25 L-Serine + 3 L-Tryptophan + 6 L-Tyrosine + 27 L-Valine in the lysosome. Protein Degradation, no gene assigned. PMID 17466261.
- 1337 Water + 1337 Adenosine Triphosphate + Fibrinogen → 1337 Orthophosphate + 134 L-Alanine + 186 L-Glutamate + 262 Glycine + 114 L-Proline + 104 L-Isoleucine + 1337 Adenosine Diphosphate + 182 L-Threonine + 134 L-Arginine + 138 L-Asparagine + 176 L-Aspartate + 48 L-Cysteine + 110 L-Glutamine + 62 L-Histidine + 166 L-Leucine + 154 L-Lysine + 48 L-Methionine + 98 L-Phenylalanine + 278 L-Serine + 60 L-Tryptophan + 98 L-Tyrosine + 122 L-Valine in the lysosome. Protein Degradation, no gene assigned. PMID 17466261.
- 203 Water + 203 Adenosine Triphosphate + Haptoglobin → 203 Orthophosphate + 30 L-Alanine + 25 L-Glutamate + 31 Glycine + 21 L-Proline + 18 L-Isoleucine + 203 Adenosine Diphosphate + 22 L-Threonine + 9 L-Arginine + 21 L-Asparagine + 25 L-Aspartate + 12 L-Cysteine + 17 L-Glutamine + 13 L-Histidine + 31 L-Leucine + 35 L-Lysine + 5 L-Methionine + 8 L-Phenylalanine + 18 L-Serine + 8 L-Tryptophan + 21 L-Tyrosine + 36 L-Valine in the lysosome. Protein Degradation, no gene assigned. PMID 17466261.
- 405 Water + 405 Adenosine Triphosphate + Plasminogen → 405 Orthophosphate + 37 L-Alanine + 56 L-Glutamate + 62 Glycine + 69 L-Proline + 22 L-Isoleucine + 405 Adenosine Diphosphate + 61 L-Threonine + 42 L-Arginine + 40 L-Asparagine + 36 L-Aspartate + 48 L-Cysteine + 31 L-Glutamine + 24 L-Histidine + 48 L-Leucine + 49 L-Lysine + 11 L-Methionine + 21 L-Phenylalanine + 56 L-Serine + 19 L-Tryptophan + 30 L-Tyrosine + 48 L-Valine in the lysosome. Protein Degradation, no gene assigned. PMID 17466261.
- 311 Water + 311 Adenosine Triphosphate + Prothrombin → 311 Orthophosphate + 42 L-Alanine + 51 L-Glutamate + 49 Glycine + 33 L-Proline + 22 L-Isoleucine + 311 Adenosine Diphosphate + 36 L-Threonine + 44 L-Arginine + 25 L-Asparagine + 35 L-Aspartate + 26 L-Cysteine + 26 L-Glutamine + 13 L-Histidine + 51 L-Leucine + 29 L-Lysine + 9 L-Methionine + 21 L-Phenylalanine + 38 L-Serine + 14 L-Tryptophan + 21 L-Tyrosine + 37 L-Valine in the lysosome. Protein Degradation, no gene assigned. PMID 17466261.
- 349 Water + 349 Adenosine Triphosphate + Apotransferin → 349 Orthophosphate + 61 L-Alanine + 42 L-Glutamate + 52 Glycine + 32 L-Proline + 15 L-Isoleucine + 349 Adenosine Diphosphate + 30 L-Threonine + 27 L-Arginine + 34 L-Asparagine + 45 L-Aspartate + 40 L-Cysteine + 17 L-Glutamine + 19 L-Histidine + 65 L-Leucine + 58 L-Lysine + 10 L-Methionine + 28 L-Phenylalanine + 41 L-Serine + 8 L-Tryptophan + 26 L-Tyrosine + 48 L-Valine in the lysosome. Protein Degradation, no gene assigned. PMID 17466261.
- Proton [extracellular space] + 1D-Myo-Inositol 1-Phosphate [extracellular space] ⇌ Proton [cytosol] + 1D-Myo-Inositol 1-Phosphate [cytosol]. Transport of Myo-Inositol 1-Phosphate, Proton Symport, no gene assigned. PMID 8145081. These results demonstrate the inhibitory influence of IP3-IP6 on the uptake and transport of Fe and Zn and suport the usefulnes of the Caco-2 human cel line as an apropriate model for evaluating the efects of specifc dietary factors on trace metal bioavailabilty.
- Water + Adenosine Triphosphate → Proton + Adenosine Diphosphate + Orthophosphate in the cytosol. Demand for ATP, Cytosolic, no gene assigned.
- Water + Dihydroceramide → Sphinganine + R Total in the endoplasmic reticulum. Alkaline Ceramidase 1 (Acer1) Or Alkaline Ceramidase 3 (Acer3), encoded by ACER1 or ACER3.
- Water + N-Acylsphingosine → R Total + Sphingosine in the Golgi apparatus. Alkaline Ceramidase 2 (Acer2) Or Alkaline Ceramidase 3 (Acer3), encoded by ACER2 or ACER3.
- Water + 1-Acylglycerol-VLDL-Pool → Glycerol + Fatty-Acid-Ld-Tg1-Pool in the cytosol. Acylglycerol Lipase (EC 3.1.1.23), encoded by MGLL or ABHD12 or ABHD6.
- Fatty-Acid-Ld-Tg1-Pool → 0.0001 Adrenic Acid + 0.0024 Arachidonate + 0.0001 Arachidic Acid + 0.0017 Docosapentaenoic Acid + 0.0005 Cervonic Acid, C22:6 N-3 + 0.0001 (4Z,7Z,10Z,13Z,16Z)-Docosa-4,7,10,13,16-Pentaenoic Acid + 0.0013 Dihomo-Gamma-Linolenate + 0.0001 Omega-3-Arachidonic Acid + 0.0001 (9E)-Octadecenoic Acid + 0.0001 Dodecanoic Acid + 0.0096 Tetradecanoic Acid + 0.0001 9E-Tetradecenoic Acid (N-C14:1) + 0.64 Hexadecanoate (N-C16:0) + 0.0286 Hexadecenoate (N-C16:1) + 0.082 Octadecanoate (N-C18:0) + 0.122 Octadecenoate (N-C18:1) + 0.0741 Linoleate + 0.0001 Linoelaidic Acid (All Trans C18:2) + 0.0001 Pentadecanoic Acid + 0.0001 Margaric Acid + 0.0208 Vaccenic Acid + 0.0048 Gamma-Linolenate + 0.0037 Alpha-Linolenate + 0.0028 Stearidonic Acid C18:4, N-3 + 0.0013 Timnodonic Acid C20:5, N-3 + 0.0001 Lignocerate + 0.0001 Nervonic Acid + 0.0001 9Z,12Z,15Z,18Z-Tetracosatetraenoic Acid + 0.0001 6Z,9Z,12Z,15Z,18Z-Tetracosapentaenoic Acid + 0.0001 9Z,12Z,15Z,18Z,21Z-Tetracosapentaenoic Acid + 0.0001 6Z,9Z,12Z,15Z,18Z,21Z-Tetracosahexaenoic Acid + 0.0001 Cerotic Acid + 0.0001 Docosanoic Acid + 0.0001 11-Cis-Eicosenoate + 0.0001 13-Docosenoate + 0.0001 Tridecanoic Acid + 0.0001 7Z-Tetradecenoic Acid + 0.0001 5Z-Tetradecenoic Acid + 0.0001 7Z-Hexadecenoic Acid + 0.0001 10Z-Heptadecenoic Acid + 0.0001 9Z-Heptadecenoic Acid + 0.0001 13Z-Octadecenoic Acid + 0.0001 7Z-Octadecenoic Acid + 0.0001 Nonadecanoic Acid + 0.0001 13Z-Eicosenoic Acid + 0.0001 9Z-Eicosenoic Acid + 0.0001 8Z,11Z-Eicosadienoic Acid + 0.0001 5Z,8Z,11Z-Eicosatrienoic Acid + 0.0001 Heneicosanoic Acid + 0.0001 11Z-Docosenoic Acid + 0.0001 Tricosanoic Acid + 0.0001 17Z-Hexacosenoic Acid + 0.0001 11Z,14Z,17Z-Eicosatrienoic Acid + 0.0001 13Z,16Z,19Z-Docosatrienoic Acid + 0.0001 10Z,13Z,16Z,19Z-Docosatetraenoic Acid + 0.0001 12Z,15Z,18Z,21Z-Tetracosatetraenoic Acid + 0.0001 11Z,14Z-Eicosadienoic Acid + 0.0001 13Z,16Z-Docosadienoic Acid + 0.0001 10Z,13Z,16Z-Docosatriynoic Acid in the cytosol. HMR_0685 (EC 3.1.3.4), no gene assigned. PMID 16137923.
- Fatty-Acid-Ld-Pc-Pool ⇌ 0.0011 Adrenic Acid + 0.0709 Arachidonate + 0.0005 Arachidic Acid + 0.0056 Docosapentaenoic Acid + 0.0252 Cervonic Acid, C22:6 N-3 + 0.0039 (4Z,7Z,10Z,13Z,16Z)-Docosa-4,7,10,13,16-Pentaenoic Acid + 0.0228 Dihomo-Gamma-Linolenate + 0.0178 Omega-3-Arachidonic Acid + 0.0005 (9E)-Octadecenoic Acid + 0.0005 Dodecanoic Acid + 0.0054 Tetradecanoic Acid + 0.0005 9E-Tetradecenoic Acid (N-C14:1) + 0.2781 Hexadecanoate (N-C16:0) + 0.0105 Hexadecenoate (N-C16:1) + 0.1271 Octadecanoate (N-C18:0) + 0.1143 Octadecenoate (N-C18:1) + 0.2479 Linoleate + 0.0005 Linoelaidic Acid (All Trans C18:2) + 0.0005 Pentadecanoic Acid + 0.0005 Margaric Acid + 0.0271 Vaccenic Acid + 0.0036 Gamma-Linolenate + 0.0047 Alpha-Linolenate + 0.0026 Stearidonic Acid C18:4, N-3 + 0.0109 Timnodonic Acid C20:5, N-3 + 0.0005 Lignocerate + 0.0005 Nervonic Acid + 0.0005 9Z,12Z,15Z,18Z-Tetracosatetraenoic Acid + 0.0005 6Z,9Z,12Z,15Z,18Z-Tetracosapentaenoic Acid + 0.0005 9Z,12Z,15Z,18Z,21Z-Tetracosapentaenoic Acid + 0.0005 6Z,9Z,12Z,15Z,18Z,21Z-Tetracosahexaenoic Acid + 0.0005 Cerotic Acid + 0.0005 Docosanoic Acid + 0.0005 11-Cis-Eicosenoate + 0.0005 13-Docosenoate + 0.0005 Tridecanoic Acid + 0.0005 7Z-Tetradecenoic Acid + 0.0005 5Z-Tetradecenoic Acid + 0.0005 7Z-Hexadecenoic Acid + 0.0005 10Z-Heptadecenoic Acid + 0.0005 9Z-Heptadecenoic Acid + 0.0005 13Z-Octadecenoic Acid + 0.0005 7Z-Octadecenoic Acid + 0.0005 Nonadecanoic Acid + 0.0005 13Z-Eicosenoic Acid + 0.0005 9Z-Eicosenoic Acid + 0.0005 8Z,11Z-Eicosadienoic Acid + 0.0005 5Z,8Z,11Z-Eicosatrienoic Acid + 0.0005 Heneicosanoic Acid + 0.0005 11Z-Docosenoic Acid + 0.0005 Tricosanoic Acid + 0.0005 17Z-Hexacosenoic Acid + 0.0005 11Z,14Z,17Z-Eicosatrienoic Acid + 0.0005 13Z,16Z,19Z-Docosatrienoic Acid + 0.0005 10Z,13Z,16Z,19Z-Docosatetraenoic Acid + 0.0005 12Z,15Z,18Z,21Z-Tetracosatetraenoic Acid + 0.0005 11Z,14Z-Eicosadienoic Acid + 0.0005 13Z,16Z-Docosadienoic Acid + 0.0005 10Z,13Z,16Z-Docosatriynoic Acid in the cytosol. HMR_0688 (EC 3.1.6.8), no gene assigned. PMID 16137923.
- Fatty-Acid-Ld-Sm-Pool ⇌ 0.002 Adrenic Acid + 0.0136 Arachidonate + 0.002 Arachidic Acid + 0.002 Docosapentaenoic Acid + 0.003 Cervonic Acid, C22:6 N-3 + 0.002 (4Z,7Z,10Z,13Z,16Z)-Docosa-4,7,10,13,16-Pentaenoic Acid + 0.002 Dihomo-Gamma-Linolenate + 0.002 Omega-3-Arachidonic Acid + 0.002 (9E)-Octadecenoic Acid + 0.002 Dodecanoic Acid + 0.011 Tetradecanoic Acid + 0.002 9E-Tetradecenoic Acid (N-C14:1) + 0.557 Hexadecanoate (N-C16:0) + 0.0358 Hexadecenoate (N-C16:1) + 0.138 Octadecanoate (N-C18:0) + 0.061 Octadecenoate (N-C18:1) + 0.025 Linoleate + 0.002 Linoelaidic Acid (All Trans C18:2) + 0.002 Pentadecanoic Acid + 0.002 Margaric Acid + 0.0453 Vaccenic Acid + 0.002 Gamma-Linolenate + 0.0075 Alpha-Linolenate + 0.002 Stearidonic Acid C18:4, N-3 + 0.0068 Timnodonic Acid C20:5, N-3 + 0.002 Lignocerate + 0.002 Nervonic Acid + 0.002 9Z,12Z,15Z,18Z-Tetracosatetraenoic Acid + 0.002 6Z,9Z,12Z,15Z,18Z-Tetracosapentaenoic Acid + 0.002 9Z,12Z,15Z,18Z,21Z-Tetracosapentaenoic Acid + 0.002 6Z,9Z,12Z,15Z,18Z,21Z-Tetracosahexaenoic Acid + 0.002 Cerotic Acid + 0.002 Docosanoic Acid + 0.002 11-Cis-Eicosenoate + 0.002 13-Docosenoate + 0.002 Tridecanoic Acid + 0.002 7Z-Tetradecenoic Acid + 0.002 5Z-Tetradecenoic Acid + 0.002 7Z-Hexadecenoic Acid + 0.002 10Z-Heptadecenoic Acid + 0.002 9Z-Heptadecenoic Acid + 0.002 13Z-Octadecenoic Acid + 0.002 7Z-Octadecenoic Acid + 0.002 Nonadecanoic Acid + 0.002 13Z-Eicosenoic Acid + 0.002 9Z-Eicosenoic Acid + 0.002 8Z,11Z-Eicosadienoic Acid + 0.002 5Z,8Z,11Z-Eicosatrienoic Acid + 0.002 Heneicosanoic Acid + 0.002 11Z-Docosenoic Acid + 0.002 Tricosanoic Acid + 0.002 17Z-Hexacosenoic Acid + 0.002 11Z,14Z,17Z-Eicosatrienoic Acid + 0.002 13Z,16Z,19Z-Docosatrienoic Acid + 0.002 10Z,13Z,16Z,19Z-Docosatetraenoic Acid + 0.002 12Z,15Z,18Z,21Z-Tetracosatetraenoic Acid + 0.002 11Z,14Z-Eicosadienoic Acid + 0.002 13Z,16Z-Docosadienoic Acid + 0.002 10Z,13Z,16Z-Docosatriynoic Acid in the cytosol. HMR_0692 (EC 3.1.4.12), no gene assigned. PMID 16137923.
- 0.0024 1-Alkyl 2-Acylglycerol 3-Phosphocholine + 0.0008 1-Alkenyl 2-Acylglycerol 3-Phosphoethanolamine Plasmalogen + 0.0016 1-Phosphatidyl-1D-Myo-Inositol + 0.19 Diglyceride + 0.0092 Phosphatidylcholine + 0.0034 Phosphatidylethanolamine + 0.005 Cholesterol + 0.0006 1-Acyl-Sn-Glycero-3-Phosphocholine + 0.0002 Phosphatidylserine + 0.0004 Sphingomyelin + 0.34 Cholesterol Ester + 0.005 Fatty-Acid-Ld-Tg1-Pool + 0.44 Triacylglycerol-Ld-Pool + 0.0014 1-Acyl-Sn-Glycero-3-Phosphoethanolamine → Lipid-Droplet in the cytosol. HMR_0031 (EC 2.4.1.132), encoded by PLIN3 or FITM1 or PLIN2 or PLIN4 or PLIN1 or BSCL2 or CIDEA or FITM2.
- Lipid-Droplet → 0.0024 1-Alkyl 2-Acylglycerol 3-Phosphocholine + 0.0008 1-Alkenyl 2-Acylglycerol 3-Phosphoethanolamine Plasmalogen + 0.0016 1-Phosphatidyl-1D-Myo-Inositol + 0.19 Diglyceride + 0.0092 Phosphatidylcholine + 0.0034 Phosphatidylethanolamine + 0.005 Cholesterol + 0.0006 1-Acyl-Sn-Glycero-3-Phosphocholine + 0.0002 Phosphatidylserine + 0.0004 Sphingomyelin + 0.34 Cholesterol Ester + 0.005 Fatty-Acid-Ld-Tg1-Pool + 0.44 Triacylglycerol-Ld-Pool + 0.0014 1-Acyl-Sn-Glycero-3-Phosphoethanolamine in the cytosol. HMR_0032 (EC 2.4.1.257), encoded by PRKACA or PRKACB or PRKACG or FABP4 or PPP1CA or PPP1CC or PPP1CB.
- 0.16786 L-Glutamate [cytosol] + 0.69277 L-Aspartate [cytosol] + 0.016414 Phosphatidate [cytosol] + 0.11871 L-Alanine [cytosol] + 0.012056 L-Asparagine [cytosol] + 0.0012056 L-Cysteine [cytosol] + 0.19104 L-Glutamine [cytosol] + 0.13911 Glycine [cytosol] + 0.037096 L-Serine [cytosol] + 0.020403 L-Threonine [cytosol] + 0.009274 L-Lysine [cytosol] + 0.0009274 L-Arginine [cytosol] + 0.0018548 L-Methionine [cytosol] + 0.0030972 1-Phosphatidyl-1D-Myo-Inositol [cytosol] + 0.0031466 Diglyceride [cytosol] + 0.017171 Phosphatidylcholine [cytosol] + 0.020051 Phosphatidylethanolamine [cytosol] + 0.0082708 Cholesterol [cytosol] + 0.00057356 Cardiolipin [cytosol] + 0.007581 DNA [nucleus] + 0.028749 L-Histidine [cytosol] + 0.0055644 L-Tyrosine [cytosol] + 0.0037096 L-Isoleucine [cytosol] + 0.011129 L-Leucine [cytosol] + 0.0012642 1-Acyl-Sn-Glycero-3-Phosphocholine [cytosol] + 0.0038601 Monoacylglycerol 2 [cytosol] + 0.0009274 L-Tryptophan [cytosol] + 0.0037096 L-Phenylalanine [cytosol] + 0.017992 L-Proline [cytosol] + 0.005891 Phosphatidylserine [cytosol] + 0.0024143 Sphingomyelin [cytosol] + 0.012056 L-Valine [cytosol] + 0.0065713 Cholesterol Ester [endoplasmic reticulum] + 0.027482 Triacylglycerol-Ld-Pool [cytosol] + 0.0308145 RNA [cytosol] + 0.26551 Glycogen [cytosol] + 0.001 Cofactors And Vitamins [cytosol] → Biomass [cytosol]. HMR Biomass Renal Cancer Reaction (EC 2.5.1.18), no gene assigned.
- 20.6508 Water [cytosol] + 20.7045 Adenosine Triphosphate [cytosol] + 0.385872 L-Glutamate [cytosol] + 0.352607 L-Aspartate [cytosol] + 0.036117 Guanosine-5'-Triphosphate [cytosol] + 0.505626 L-Alanine [cytosol] + 0.279425 L-Asparagine [cytosol] + 0.046571 L-Cysteine [cytosol] + 0.325996 L-Glutamine [cytosol] + 0.538891 Glycine [cytosol] + 0.392525 L-Serine [cytosol] + 0.31269 L-Threonine [cytosol] + 0.592114 L-Lysine [cytosol] + 0.35926 L-Arginine [cytosol] + 0.153018 L-Methionine [cytosol] + 0.023315 1-Phosphatidyl-1D-Myo-Inositol [cytosol] + 0.039036 Cytidine-5'-Triphosphate [cytosol] + 0.154463 Phosphatidylcholine [cytosol] + 0.055374 Phosphatidylethanolamine [cytosol] + 0.020401 Cholesterol [cytosol] + 0.002914 Phosphatidylglycerol [cytosol] + 0.011658 Cardiolipin [cytosol] + 0.009898 Deoxyguanosine-5'-Triphosphate [nucleus] + 0.009442 Deoxycytidine-5'-Triphosphate [nucleus] + 0.013183 Deoxyadenosine Triphosphate [nucleus] + 0.053446 Uridine-5'-TrIphosphate [cytosol] + 0.013091 Deoxythymidine-5'-Triphosphate [nucleus] + 0.275194 D-Glucose 6-Phosphate [cytosol] + 0.126406 L-Histidine [cytosol] + 0.159671 L-Tyrosine [cytosol] + 0.286078 L-Isoleucine [cytosol] + 0.545544 L-Leucine [cytosol] + 0.013306 L-Tryptophan [cytosol] + 0.259466 L-Phenylalanine [cytosol] + 0.412484 L-Proline [cytosol] + 0.005829 Phosphatidylserine [cytosol] + 0.017486 Sphingomyelin [cytosol] + 0.352607 L-Valine [cytosol] → 20.6508 Proton [cytosol] + 20.6508 Adenosine Diphosphate [cytosol] + 20.6508 Orthophosphate [cytosol]. Generic Human Biomass Reaction, no gene assigned.
- 20.6508 Water + 20.7045 Adenosine Triphosphate + 0.38587 L-Glutamate + 0.35261 L-Aspartate + 0.036117 Guanosine-5'-Triphosphate + 0.50563 L-Alanine + 0.27942 L-Asparagine + 0.046571 L-Cysteine + 0.326 L-Glutamine + 0.53889 Glycine + 0.39253 L-Serine + 0.31269 L-Threonine + 0.59211 L-Lysine + 0.35926 L-Arginine + 0.15302 L-Methionine + 0.023315 1-Phosphatidyl-1D-Myo-Inositol + 0.039036 Cytidine-5'-Triphosphate + 0.15446 Phosphatidylcholine + 0.055374 Phosphatidylethanolamine + 0.020401 Cholesterol + 0.002914 Phosphatidylglycerol + 0.011658 Cardiolipin + 0.053446 Uridine-5'-TrIphosphate + 0.27519 D-Glucose 6-Phosphate + 0.12641 L-Histidine + 0.15967 L-Tyrosine + 0.28608 L-Isoleucine + 0.54554 L-Leucine + 0.013306 L-Tryptophan + 0.25947 L-Phenylalanine + 0.41248 L-Proline + 0.005829 Phosphatidylserine + 0.017486 Sphingomyelin + 0.35261 L-Valine → 20.6508 Proton + 20.6508 Adenosine Diphosphate + 20.6508 Orthophosphate in the cytosol. Biomass maintenance reaction without replication precursors, no gene assigned.
- 20.6508 Water + 20.7045 Adenosine Triphosphate + 0.023315 1-Phosphatidyl-1D-Myo-Inositol + 0.15446 Phosphatidylcholine + 0.055374 Phosphatidylethanolamine + 0.020401 Cholesterol + 0.002914 Phosphatidylglycerol + 0.011658 Cardiolipin + 0.27519 D-Glucose 6-Phosphate + 0.005829 Phosphatidylserine + 0.017486 Sphingomyelin → 20.6508 Proton + 20.6508 Adenosine Diphosphate + 20.6508 Orthophosphate in the cytosol. Biomass maintenance reaction without replication, transcription, and translation precursors, no gene assigned.
- L-Glutamate [cytosol] + L-Aspartate [cytosol] + Phosphatidate [cytosol] + L-Alanine [cytosol] + L-Asparagine [cytosol] + L-Cysteine [cytosol] + L-Glutamine [cytosol] + Glycine [cytosol] + L-Serine [cytosol] + L-Threonine [cytosol] + L-Lysine [cytosol] + L-Arginine [cytosol] + L-Methionine [cytosol] + 1-Phosphatidyl-1D-Myo-Inositol [cytosol] + Cholesterol [cytosol] + Cardiolipin [cytosol] + DNA [nucleus] + DNA 5-Methylcytosine [nucleus] + L-Histidine [cytosol] + L-Tyrosine [cytosol] + L-Isoleucine [cytosol] + L-Leucine [cytosol] + L-Tryptophan [cytosol] + L-Phenylalanine [cytosol] + L-Proline [cytosol] + Sphingomyelin [cytosol] + L-Valine [cytosol] + Cholesterol Ester [endoplasmic reticulum] + RNA [cytosol] + Glycogen [cytosol] + Cofactors And Vitamins [cytosol] + Lipid-Droplet [cytosol] →. Biomass_Components (EC 2.4.1.131), no gene assigned.
- 0.5 Fatty-Acid-Chylomicron-Pool + 0.5 Fatty-Acid-VLDL-Pool → Fatty-Acid-Uptake-Pool in the extracellular space. HMR_0011, no gene assigned.
- Fatty-Acid-Uptake-Pool → 0.0001 Adrenic Acid + 0.0082 Arachidonate + 0.0001 Arachidic Acid + 0.0001 Docosapentaenoic Acid + 0.0041 Cervonic Acid, C22:6 N-3 + 0.0001 (4Z,7Z,10Z,13Z,16Z)-Docosa-4,7,10,13,16-Pentaenoic Acid + 0.002 Dihomo-Gamma-Linolenate + 0.0001 Omega-3-Arachidonic Acid + 0.0001 (9E)-Octadecenoic Acid + 0.3015 Hexadecanoate (N-C16:0) + 0.0522 Hexadecenoate (N-C16:1) + 0.0001 Cerotic Acid + 0.0001 Margaric Acid + 0.0001 Lignocerate + 0.0001 Linoelaidic Acid (All Trans C18:2) + 0.1535 Linoleate + 0.0092 Alpha-Linolenate + 0.0001 Gamma-Linolenate + 0.0001 Nervonic Acid + 0.046 Octadecanoate (N-C18:0) + 0.3837 Octadecenoate (N-C18:1) + 0.0001 Pentadecanoic Acid + 0.0001 Stearidonic Acid C18:4, N-3 + 0.0001 6Z,9Z,12Z,15Z,18Z,21Z-Tetracosahexaenoic Acid + 0.0001 9Z,12Z,15Z,18Z,21Z-Tetracosapentaenoic Acid + 0.0001 6Z,9Z,12Z,15Z,18Z-Tetracosapentaenoic Acid + 0.0001 9Z,12Z,15Z,18Z-Tetracosatetraenoic Acid + 0.001 Timnodonic Acid C20:5, N-3 + 0.0338 Tetradecanoic Acid + 0.0001 Vaccenic Acid + 0.0001 13-Docosenoate + 0.0001 Docosanoic Acid + 0.0001 11-Cis-Eicosenoate + 0.0001 9E-Tetradecenoic Acid (N-C14:1) + 0.0001 Dodecanoic Acid + 0.0001 10Z-Heptadecenoic Acid + 0.0001 11Z,14Z-Eicosadienoic Acid + 0.0001 11Z,14Z,17Z-Eicosatrienoic Acid + 0.0001 13Z-Eicosenoic Acid + 0.0001 13Z-Octadecenoic Acid + 0.0001 13Z,16Z-Docosadienoic Acid + 0.0001 7Z-Octadecenoic Acid + 0.0001 7Z-Tetradecenoic Acid + 0.0001 10Z,13Z,16Z,19Z-Docosatetraenoic Acid + 0.0001 10Z,13Z,16Z-Docosatriynoic Acid + 0.0001 12Z,15Z,18Z,21Z-Tetracosatetraenoic Acid + 0.0001 13Z,16Z,19Z-Docosatrienoic Acid + 0.0001 7Z-Hexadecenoic Acid + 0.0001 8Z,11Z-Eicosadienoic Acid + 0.0001 9Z-Eicosenoic Acid + 0.0001 9Z-Heptadecenoic Acid + 0.0001 11Z-Docosenoic Acid + 0.0001 Heneicosanoic Acid + 0.0001 5Z,8Z,11Z-Eicosatrienoic Acid + 0.0001 Nonadecanoic Acid + 0.0001 5Z-Tetradecenoic Acid + 0.0001 Tricosanoic Acid + 0.0001 Tridecanoic Acid + 0.0001 17Z-Hexacosenoic Acid in the extracellular space. HMR_0012, no gene assigned.
- HDL (High-Density Lipoprotein) → 20 Cholesterol + 160 Cholesterol Ester + HDL-Remnant (High-Density Lipoprotein) in the extracellular space. Lipoprotein Lipase (EC 3.1.1.34), encoded by LPL.
- LDL (Low-Density Lipoprotein) → 680 Cholesterol + 1515 Cholesterol Ester + LDL-Remnant (Low-Density Lipoprotein) in the extracellular space. Lipoprotein Lipase (EC 3.1.1.34), encoded by LPL.
- 0.25 Phosphatidylcholine + 0.25 Phosphatidylethanolamine + 0.5 Bile-Pc-Pool → Phospholipids-Extracellular-Pool in the extracellular space. HMR_0477 (EC 2.3.1.15), no gene assigned.
- 0.0008 Adrenoyl Coenzyme A + 0.0001 Arachidoyl Coenzyme A + 0.0544 Arachidonoyl Coenzyme A + 0.27 Palmitoyl Coenzyme A (N-C16:0 Coenzyme A) + 0.0001 Palmitoleyl Coenzyme A + 0.0174 Myristoyl Coenzyme A + 0.0031 Alpha-Linolenoyl Coenzyme A + 0.0048 Gamma-Linolenoyl Coenzyme A + 0.0024 Stearidonoyl Coenzyme A + 0.0091 Dihomo-Gamma-Linolenyl Coenzyme A + 0.0068 Eicosa-5,8,11,14,17-All-Cis-Pentaenoyl Coenzyme A + 0.16 Linoleic Coenzyme A + 0.0053 Docosa-7,10,13,16,19-All-Cis-Pentaenoyl Coenzyme A + 0.0008 (4Z,7Z,10Z,13Z,16Z)-Docosapentaenoyl Coenzyme A + 0.0268 Cervonyl Coenzyme A + 0.118 Stearoyl Coenzyme A (N-C18:0 Coenzyme A) + 0.2632 Octadecenoyl Coenzyme A (N-C18:1 Coenzyme A) + 0.0001 (6Z,9Z)-Octadecadienoyl Coenzyme A + 0.0001 Cis-15-Tetracosenoyl Coenzyme A + 0.0001 Tetracosanoyl Coenzyme A + 0.0001 Hexacosanoyl Coenzyme A + 0.0001 (8Z,11Z,14Z,17Z)-Eicosatetraenoyl Coenzyme A + 0.0001 Tetracosa-6,9,12,15,18-All-Cis-Pentaenoyl Coenzyme A + 0.0001 (9Z,12Z,15Z,18Z,21Z)-Tetracosapentaenoyl Coenzyme A + 0.0001 (9Z,12Z,15Z,18Z)-Tetracosatetraenoyl Coenzyme A + 0.0001 Tetracosa-6,9,12,15,18,21-All-Cis-Hexaenoyl Coenzyme A + 0.0001 Pentadecanoyl Coenzyme A + 0.0001 Heptadecanoyl Coenzyme A + 0.0001 Lauroyl Coenzyme A + 0.0001 Docosanoyl Coenzyme A + 0.0001 (11Z,14Z)-Icosadienoyl Coenzyme A + 0.0001 10Z,13Z,16Z-Docosatrienoyl Coenzyme A + 0.0001 10Z,13Z,16Z,19Z-Docosatetraenoyl Coenzyme A + 0.0001 12Z,15Z,18Z,21Z-Tetracosatetraenoyl Coenzyme A + 0.0001 11Z-Eicosenoyl Coenzyme A + 0.0001 Docosenoyl Coenzyme A + 0.0001 Tridecanoyl Coenzyme A + 0.0001 9E-Tetradecenoyl Coenzyme A + 0.0001 Cis-Myrist-7-Enoyl Coenzyme A + 0.0001 5Z-Tetradecenoyl Coenzyme A + 0.0288 7Z-Hexadecenoyl Coenzyme A + 0.0001 10Z-Heptadecenoyl Coenzyme A + 0.0001 9Z-Heptadecenoyl Coenzyme A + 0.0001 13Z-Octadecenoyl Coenzyme A + 0.0241 11Z-Octadecenoyl Coenzyme A + 0.0001 9E-Octadecenoic Acid + 0.0001 7Z-Octadecenoyl Coenzyme A + 0.0001 Nonadecanoyl Coenzyme A + 0.0001 13Z-Eicosenoyl Coenzyme A + 0.0001 9Z-Eicosenoyl Coenzyme A + 0.0001 8Z,11Z-Eicosadienoyl Coenzyme A + 0.0001 5Z,8Z,11Z-Eicosatrienoyl Coenzyme A + 0.0001 Heneicosanoyl Coenzyme A + 0.0001 11Z-Docosenoyl Coenzyme A + 0.0001 Tricosanoyl Coenzyme A + 0.0001 17Z-Hexacosenoyl Coenzyme A + 0.0001 11Z,14Z,17Z-Eicosatrienoyl Coenzyme A + 0.0001 13Z,16Z,19Z-Docosatrienoyl Coenzyme A + 0.0001 13Z,16Z-Docosadienoyl Coenzyme A → Acyl Coenzyme A-Cl-Pool in the cytosol. HMR_0545 (EC 4.1.1.65), no gene assigned. PMID 1550861.
- 0.0032 Adrenoyl Coenzyme A + 0.0001 Arachidoyl Coenzyme A + 0.0521 Arachidonoyl Coenzyme A + 0.12 Palmitoyl Coenzyme A (N-C16:0 Coenzyme A) + 0.0001 Palmitoleyl Coenzyme A + 0.0024 Myristoyl Coenzyme A + 0.0119 Alpha-Linolenoyl Coenzyme A + 0.003 Gamma-Linolenoyl Coenzyme A + 0.0025 Stearidonoyl Coenzyme A + 0.0023 Dihomo-Gamma-Linolenyl Coenzyme A + 0.0003 Eicosa-5,8,11,14,17-All-Cis-Pentaenoyl Coenzyme A + 0.281 Linoleic Coenzyme A + 0.0018 Docosa-7,10,13,16,19-All-Cis-Pentaenoyl Coenzyme A + 0.0016 (4Z,7Z,10Z,13Z,16Z)-Docosapentaenoyl Coenzyme A + 0.0081 Cervonyl Coenzyme A + 0.0384 Stearoyl Coenzyme A (N-C18:0 Coenzyme A) + 0.4226 Octadecenoyl Coenzyme A (N-C18:1 Coenzyme A) + 0.0001 (6Z,9Z)-Octadecadienoyl Coenzyme A + 0.0001 Cis-15-Tetracosenoyl Coenzyme A + 0.0001 Tetracosanoyl Coenzyme A + 0.0001 Hexacosanoyl Coenzyme A + 0.0001 (8Z,11Z,14Z,17Z)-Eicosatetraenoyl Coenzyme A + 0.0001 Tetracosa-6,9,12,15,18-All-Cis-Pentaenoyl Coenzyme A + 0.0001 (9Z,12Z,15Z,18Z,21Z)-Tetracosapentaenoyl Coenzyme A + 0.0001 (9Z,12Z,15Z,18Z)-Tetracosatetraenoyl Coenzyme A + 0.0001 Tetracosa-6,9,12,15,18,21-All-Cis-Hexaenoyl Coenzyme A + 0.0001 Pentadecanoyl Coenzyme A + 0.0001 Heptadecanoyl Coenzyme A + 0.0001 Lauroyl Coenzyme A + 0.0001 Docosanoyl Coenzyme A + 0.0001 (11Z,14Z)-Icosadienoyl Coenzyme A + 0.0001 10Z,13Z,16Z-Docosatrienoyl Coenzyme A + 0.0001 10Z,13Z,16Z,19Z-Docosatetraenoyl Coenzyme A + 0.0001 12Z,15Z,18Z,21Z-Tetracosatetraenoyl Coenzyme A + 0.0001 11Z-Eicosenoyl Coenzyme A + 0.0001 Docosenoyl Coenzyme A + 0.0001 Tridecanoyl Coenzyme A + 0.0001 9E-Tetradecenoyl Coenzyme A + 0.0001 Cis-Myrist-7-Enoyl Coenzyme A + 0.0001 5Z-Tetradecenoyl Coenzyme A + 0.0229 7Z-Hexadecenoyl Coenzyme A + 0.0001 10Z-Heptadecenoyl Coenzyme A + 0.0001 9Z-Heptadecenoyl Coenzyme A + 0.0001 13Z-Octadecenoyl Coenzyme A + 0.0217 11Z-Octadecenoyl Coenzyme A + 0.0001 9E-Octadecenoic Acid + 0.0001 7Z-Octadecenoyl Coenzyme A + 0.0001 Nonadecanoyl Coenzyme A + 0.0001 13Z-Eicosenoyl Coenzyme A + 0.0001 9Z-Eicosenoyl Coenzyme A + 0.0001 8Z,11Z-Eicosadienoyl Coenzyme A + 0.0001 5Z,8Z,11Z-Eicosatrienoyl Coenzyme A + 0.0001 Heneicosanoyl Coenzyme A + 0.0001 11Z-Docosenoyl Coenzyme A + 0.0001 Tricosanoyl Coenzyme A + 0.0001 17Z-Hexacosenoyl Coenzyme A + 0.0001 11Z,14Z,17Z-Eicosatrienoyl Coenzyme A + 0.0001 13Z,16Z,19Z-Docosatrienoyl Coenzyme A + 0.0001 13Z,16Z-Docosadienoyl Coenzyme A → Acyl Coenzyme A-Ld-Tg2-Pool in the cytosol. HMR_0546 (EC 3.1.4.4), no gene assigned. PMID 16137923.
- 0.0022 Adrenoyl Coenzyme A + 0.0001 Arachidoyl Coenzyme A + 0.0264 Arachidonoyl Coenzyme A + 0.0849 Palmitoyl Coenzyme A (N-C16:0 Coenzyme A) + 0.0001 Palmitoleyl Coenzyme A + 0.003 Myristoyl Coenzyme A + 0.0023 Alpha-Linolenoyl Coenzyme A + 0.0081 Gamma-Linolenoyl Coenzyme A + 0.0026 Stearidonoyl Coenzyme A + 0.0141 Dihomo-Gamma-Linolenyl Coenzyme A + 0.0035 Eicosa-5,8,11,14,17-All-Cis-Pentaenoyl Coenzyme A + 0.278 Linoleic Coenzyme A + 0.0038 Docosa-7,10,13,16,19-All-Cis-Pentaenoyl Coenzyme A + 0.0011 (4Z,7Z,10Z,13Z,16Z)-Docosapentaenoyl Coenzyme A + 0.0221 Cervonyl Coenzyme A + 0.0584 Stearoyl Coenzyme A (N-C18:0 Coenzyme A) + 0.4519 Octadecenoyl Coenzyme A (N-C18:1 Coenzyme A) + 0.0001 (6Z,9Z)-Octadecadienoyl Coenzyme A + 0.0001 Cis-15-Tetracosenoyl Coenzyme A + 0.0001 Tetracosanoyl Coenzyme A + 0.0001 Hexacosanoyl Coenzyme A + 0.0001 (8Z,11Z,14Z,17Z)-Eicosatetraenoyl Coenzyme A + 0.0001 Tetracosa-6,9,12,15,18-All-Cis-Pentaenoyl Coenzyme A + 0.0001 (9Z,12Z,15Z,18Z,21Z)-Tetracosapentaenoyl Coenzyme A + 0.0001 (9Z,12Z,15Z,18Z)-Tetracosatetraenoyl Coenzyme A + 0.0001 Tetracosa-6,9,12,15,18,21-All-Cis-Hexaenoyl Coenzyme A + 0.0001 Pentadecanoyl Coenzyme A + 0.0001 Heptadecanoyl Coenzyme A + 0.0001 Lauroyl Coenzyme A + 0.0001 Docosanoyl Coenzyme A + 0.0001 (11Z,14Z)-Icosadienoyl Coenzyme A + 0.0001 10Z,13Z,16Z-Docosatrienoyl Coenzyme A + 0.0001 10Z,13Z,16Z,19Z-Docosatetraenoyl Coenzyme A + 0.0001 12Z,15Z,18Z,21Z-Tetracosatetraenoyl Coenzyme A + 0.0001 11Z-Eicosenoyl Coenzyme A + 0.0001 Docosenoyl Coenzyme A + 0.0001 Tridecanoyl Coenzyme A + 0.0001 9E-Tetradecenoyl Coenzyme A + 0.0001 Cis-Myrist-7-Enoyl Coenzyme A + 0.0001 5Z-Tetradecenoyl Coenzyme A + 0.014 7Z-Hexadecenoyl Coenzyme A + 0.0001 10Z-Heptadecenoyl Coenzyme A + 0.0001 9Z-Heptadecenoyl Coenzyme A + 0.0001 13Z-Octadecenoyl Coenzyme A + 0.0194 11Z-Octadecenoyl Coenzyme A + 0.0001 9E-Octadecenoic Acid + 0.0001 7Z-Octadecenoyl Coenzyme A + 0.0001 Nonadecanoyl Coenzyme A + 0.0001 13Z-Eicosenoyl Coenzyme A + 0.0001 9Z-Eicosenoyl Coenzyme A + 0.0001 8Z,11Z-Eicosadienoyl Coenzyme A + 0.0001 5Z,8Z,11Z-Eicosatrienoyl Coenzyme A + 0.0001 Heneicosanoyl Coenzyme A + 0.0001 11Z-Docosenoyl Coenzyme A + 0.0001 Tricosanoyl Coenzyme A + 0.0001 17Z-Hexacosenoyl Coenzyme A + 0.0001 11Z,14Z,17Z-Eicosatrienoyl Coenzyme A + 0.0001 13Z,16Z,19Z-Docosatrienoyl Coenzyme A + 0.0001 13Z,16Z-Docosadienoyl Coenzyme A → Acyl Coenzyme A-Ld-Tg3-Pool in the cytosol. HMR_0547 (EC 3.1.1.4), no gene assigned. PMID 16137924.
- 0.0011 Adrenoyl Coenzyme A + 0.0005 Arachidoyl Coenzyme A + 0.0709 Arachidonoyl Coenzyme A + 0.2781 Palmitoyl Coenzyme A (N-C16:0 Coenzyme A) + 0.0005 Palmitoleyl Coenzyme A + 0.0054 Myristoyl Coenzyme A + 0.0047 Alpha-Linolenoyl Coenzyme A + 0.0036 Gamma-Linolenoyl Coenzyme A + 0.0026 Stearidonoyl Coenzyme A + 0.0228 Dihomo-Gamma-Linolenyl Coenzyme A + 0.0109 Eicosa-5,8,11,14,17-All-Cis-Pentaenoyl Coenzyme A + 0.2479 Linoleic Coenzyme A + 0.0056 Docosa-7,10,13,16,19-All-Cis-Pentaenoyl Coenzyme A + 0.0039 (4Z,7Z,10Z,13Z,16Z)-Docosapentaenoyl Coenzyme A + 0.0252 Cervonyl Coenzyme A + 0.1271 Stearoyl Coenzyme A (N-C18:0 Coenzyme A) + 0.1143 Octadecenoyl Coenzyme A (N-C18:1 Coenzyme A) + 0.0005 (6Z,9Z)-Octadecadienoyl Coenzyme A + 0.0005 Cis-15-Tetracosenoyl Coenzyme A + 0.0005 Tetracosanoyl Coenzyme A + 0.0005 Hexacosanoyl Coenzyme A + 0.0178 (8Z,11Z,14Z,17Z)-Eicosatetraenoyl Coenzyme A + 0.0005 Tetracosa-6,9,12,15,18-All-Cis-Pentaenoyl Coenzyme A + 0.0005 (9Z,12Z,15Z,18Z,21Z)-Tetracosapentaenoyl Coenzyme A + 0.0005 (9Z,12Z,15Z,18Z)-Tetracosatetraenoyl Coenzyme A + 0.0005 Tetracosa-6,9,12,15,18,21-All-Cis-Hexaenoyl Coenzyme A + 0.0005 Pentadecanoyl Coenzyme A + 0.0005 Heptadecanoyl Coenzyme A + 0.0005 Lauroyl Coenzyme A + 0.0005 Docosanoyl Coenzyme A + 0.0005 (11Z,14Z)-Icosadienoyl Coenzyme A + 0.0005 10Z,13Z,16Z-Docosatrienoyl Coenzyme A + 0.0005 10Z,13Z,16Z,19Z-Docosatetraenoyl Coenzyme A + 0.0005 12Z,15Z,18Z,21Z-Tetracosatetraenoyl Coenzyme A + 0.0005 11Z-Eicosenoyl Coenzyme A + 0.0005 Docosenoyl Coenzyme A + 0.0005 Tridecanoyl Coenzyme A + 0.0005 9E-Tetradecenoyl Coenzyme A + 0.0005 Cis-Myrist-7-Enoyl Coenzyme A + 0.0005 5Z-Tetradecenoyl Coenzyme A + 0.0105 7Z-Hexadecenoyl Coenzyme A + 0.0005 10Z-Heptadecenoyl Coenzyme A + 0.0005 9Z-Heptadecenoyl Coenzyme A + 0.0005 13Z-Octadecenoyl Coenzyme A + 0.0271 11Z-Octadecenoyl Coenzyme A + 0.0005 9E-Octadecenoic Acid + 0.0005 7Z-Octadecenoyl Coenzyme A + 0.0005 Nonadecanoyl Coenzyme A + 0.0005 13Z-Eicosenoyl Coenzyme A + 0.0005 9Z-Eicosenoyl Coenzyme A + 0.0005 8Z,11Z-Eicosadienoyl Coenzyme A + 0.0005 5Z,8Z,11Z-Eicosatrienoyl Coenzyme A + 0.0005 Heneicosanoyl Coenzyme A + 0.0005 11Z-Docosenoyl Coenzyme A + 0.0005 Tricosanoyl Coenzyme A + 0.0005 17Z-Hexacosenoyl Coenzyme A + 0.0005 11Z,14Z,17Z-Eicosatrienoyl Coenzyme A + 0.0005 13Z,16Z,19Z-Docosatrienoyl Coenzyme A + 0.0005 13Z,16Z-Docosadienoyl Coenzyme A → Acyl Coenzyme A-Ld-Pc-Pool in the cytosol. HMR_0548 (EC 2.3.1.23), no gene assigned. PMID 16137925.
- 0.0007 Adrenoyl Coenzyme A + 0.0005 Arachidoyl Coenzyme A + 0.2125 Arachidonoyl Coenzyme A + 0.1243 Palmitoyl Coenzyme A (N-C16:0 Coenzyme A) + 0.0005 Palmitoleyl Coenzyme A + 0.0319 Myristoyl Coenzyme A + 0.0166 Alpha-Linolenoyl Coenzyme A + 0.0011 Gamma-Linolenoyl Coenzyme A + 0.0025 Stearidonoyl Coenzyme A + 0.0411 Dihomo-Gamma-Linolenyl Coenzyme A + 0.0221 Eicosa-5,8,11,14,17-All-Cis-Pentaenoyl Coenzyme A + 0.1312 Linoleic Coenzyme A + 0.0067 Docosa-7,10,13,16,19-All-Cis-Pentaenoyl Coenzyme A + 0.0052 (4Z,7Z,10Z,13Z,16Z)-Docosapentaenoyl Coenzyme A + 0.0459 Cervonyl Coenzyme A + 0.1983 Stearoyl Coenzyme A (N-C18:0 Coenzyme A) + 0.0619 Octadecenoyl Coenzyme A (N-C18:1 Coenzyme A) + 0.0005 (6Z,9Z)-Octadecadienoyl Coenzyme A + 0.0005 Cis-15-Tetracosenoyl Coenzyme A + 0.0005 Tetracosanoyl Coenzyme A + 0.0005 Hexacosanoyl Coenzyme A + 0.0163 (8Z,11Z,14Z,17Z)-Eicosatetraenoyl Coenzyme A + 0.0005 Tetracosa-6,9,12,15,18-All-Cis-Pentaenoyl Coenzyme A + 0.0005 (9Z,12Z,15Z,18Z,21Z)-Tetracosapentaenoyl Coenzyme A + 0.0005 (9Z,12Z,15Z,18Z)-Tetracosatetraenoyl Coenzyme A + 0.0005 Tetracosa-6,9,12,15,18,21-All-Cis-Hexaenoyl Coenzyme A + 0.0005 Pentadecanoyl Coenzyme A + 0.0005 Heptadecanoyl Coenzyme A + 0.0005 Lauroyl Coenzyme A + 0.0005 Docosanoyl Coenzyme A + 0.0005 (11Z,14Z)-Icosadienoyl Coenzyme A + 0.0005 10Z,13Z,16Z-Docosatrienoyl Coenzyme A + 0.0005 10Z,13Z,16Z,19Z-Docosatetraenoyl Coenzyme A + 0.0005 12Z,15Z,18Z,21Z-Tetracosatetraenoyl Coenzyme A + 0.0005 11Z-Eicosenoyl Coenzyme A + 0.0005 Docosenoyl Coenzyme A + 0.0005 Tridecanoyl Coenzyme A + 0.0005 9E-Tetradecenoyl Coenzyme A + 0.0005 Cis-Myrist-7-Enoyl Coenzyme A + 0.0005 5Z-Tetradecenoyl Coenzyme A + 0.0327 7Z-Hexadecenoyl Coenzyme A + 0.0005 10Z-Heptadecenoyl Coenzyme A + 0.0005 9Z-Heptadecenoyl Coenzyme A + 0.0005 13Z-Octadecenoyl Coenzyme A + 0.0285 11Z-Octadecenoyl Coenzyme A + 0.0005 9E-Octadecenoic Acid + 0.0005 7Z-Octadecenoyl Coenzyme A + 0.0005 Nonadecanoyl Coenzyme A + 0.0005 13Z-Eicosenoyl Coenzyme A + 0.0005 9Z-Eicosenoyl Coenzyme A + 0.0005 8Z,11Z-Eicosadienoyl Coenzyme A + 0.0005 5Z,8Z,11Z-Eicosatrienoyl Coenzyme A + 0.0005 Heneicosanoyl Coenzyme A + 0.0005 11Z-Docosenoyl Coenzyme A + 0.0005 Tricosanoyl Coenzyme A + 0.0005 17Z-Hexacosenoyl Coenzyme A + 0.0005 11Z,14Z,17Z-Eicosatrienoyl Coenzyme A + 0.0005 13Z,16Z,19Z-Docosatrienoyl Coenzyme A + 0.0005 13Z,16Z-Docosadienoyl Coenzyme A → Acyl Coenzyme A-Ld-Pe-Pool in the cytosol. HMR_0549 (EC 3.1.1.5), no gene assigned. PMID 16137926.
- 0.0043 Adrenoyl Coenzyme A + 0.0005 Arachidoyl Coenzyme A + 0.2005 Arachidonoyl Coenzyme A + 0.0337 Palmitoyl Coenzyme A (N-C16:0 Coenzyme A) + 0.0005 Palmitoleyl Coenzyme A + 0.0055 Myristoyl Coenzyme A + 0.0035 Alpha-Linolenoyl Coenzyme A + 0.0011 Gamma-Linolenoyl Coenzyme A + 0.0025 Stearidonoyl Coenzyme A + 0.0089 Dihomo-Gamma-Linolenyl Coenzyme A + 0.0286 Eicosa-5,8,11,14,17-All-Cis-Pentaenoyl Coenzyme A + 0.0177 Linoleic Coenzyme A + 0.0329 Docosa-7,10,13,16,19-All-Cis-Pentaenoyl Coenzyme A + 0.0055 (4Z,7Z,10Z,13Z,16Z)-Docosapentaenoyl Coenzyme A + 0.0931 Cervonyl Coenzyme A + 0.4731 Stearoyl Coenzyme A (N-C18:0 Coenzyme A) + 0.0323 Octadecenoyl Coenzyme A (N-C18:1 Coenzyme A) + 0.0005 (6Z,9Z)-Octadecadienoyl Coenzyme A + 0.0005 Cis-15-Tetracosenoyl Coenzyme A + 0.0005 Tetracosanoyl Coenzyme A + 0.0005 Hexacosanoyl Coenzyme A + 0.0174 (8Z,11Z,14Z,17Z)-Eicosatetraenoyl Coenzyme A + 0.0005 Tetracosa-6,9,12,15,18-All-Cis-Pentaenoyl Coenzyme A + 0.0005 (9Z,12Z,15Z,18Z,21Z)-Tetracosapentaenoyl Coenzyme A + 0.0005 (9Z,12Z,15Z,18Z)-Tetracosatetraenoyl Coenzyme A + 0.0005 Tetracosa-6,9,12,15,18,21-All-Cis-Hexaenoyl Coenzyme A + 0.0005 Pentadecanoyl Coenzyme A + 0.0005 Heptadecanoyl Coenzyme A + 0.0005 Lauroyl Coenzyme A + 0.0005 Docosanoyl Coenzyme A + 0.0005 (11Z,14Z)-Icosadienoyl Coenzyme A + 0.0005 10Z,13Z,16Z-Docosatrienoyl Coenzyme A + 0.0005 10Z,13Z,16Z,19Z-Docosatetraenoyl Coenzyme A + 0.0005 12Z,15Z,18Z,21Z-Tetracosatetraenoyl Coenzyme A + 0.0005 11Z-Eicosenoyl Coenzyme A + 0.0005 Docosenoyl Coenzyme A + 0.0005 Tridecanoyl Coenzyme A + 0.0005 9E-Tetradecenoyl Coenzyme A + 0.0005 Cis-Myrist-7-Enoyl Coenzyme A + 0.0005 5Z-Tetradecenoyl Coenzyme A + 0.0058 7Z-Hexadecenoyl Coenzyme A + 0.0005 10Z-Heptadecenoyl Coenzyme A + 0.0005 9Z-Heptadecenoyl Coenzyme A + 0.0005 13Z-Octadecenoyl Coenzyme A + 0.0131 11Z-Octadecenoyl Coenzyme A + 0.0005 9E-Octadecenoic Acid + 0.0005 7Z-Octadecenoyl Coenzyme A + 0.0005 Nonadecanoyl Coenzyme A + 0.0005 13Z-Eicosenoyl Coenzyme A + 0.0005 9Z-Eicosenoyl Coenzyme A + 0.0005 8Z,11Z-Eicosadienoyl Coenzyme A + 0.0005 5Z,8Z,11Z-Eicosatrienoyl Coenzyme A + 0.0005 Heneicosanoyl Coenzyme A + 0.0005 11Z-Docosenoyl Coenzyme A + 0.0005 Tricosanoyl Coenzyme A + 0.0005 17Z-Hexacosenoyl Coenzyme A + 0.0005 11Z,14Z,17Z-Eicosatrienoyl Coenzyme A + 0.0005 13Z,16Z,19Z-Docosatrienoyl Coenzyme A + 0.0005 13Z,16Z-Docosadienoyl Coenzyme A → Acyl Coenzyme A-Ld-Ps-Pool in the cytosol. HMR_0550 (EC 2.3.1.43), no gene assigned. PMID 16137927.

Subsystem: Exchange/demand reaction